# D-Amino acid metabolism - Acidovorax carolinensis P4
KEGG pathway acip00470
Organism: Acidovorax carolinensis P4 (Prokaryotes > Bacteria > Betaproteobacteria > Acidovorax)
Genes are placed on KEGG's reference pathway by orthology. The organism may not use every step.
Class: Metabolism > Metabolism of other amino acids

[Reactions]
* L-Alanine <=> D-Alanine (R00401, EC 5.1.1.1). Catalysed by alanine racemase: CBP36_01025.
* D-Alanine => D-Alanyl-D-alanine. ATP + 2 D-Alanine <=> ADP + Orthophosphate + D-Alanyl-D-alanine (R01150, EC 6.3.2.4). Catalysed by D-alanine-D-alanine ligase: CBP36_03465.
* D-Glutamate => UDP-N-acetylmuramoyl-L-alanyl-D-glutamate. ATP + UDP-N-acetylmuramoyl-L-alanine + D-Glutamate <=> ADP + Orthophosphate + UDP-N-acetylmuramoyl-L-alanyl-D-glutamate (R02783, EC 6.3.2.9). Catalysed by UDP-N-acetylmuramoylalanine--D-glutamate ligase: CBP36_03445.
* L-Glutamate <=> D-Glutamate (R00260, EC 5.1.1.3). Catalysed by glutamate racemase: CBP36_08070.
* D-Phenylalanine => Phenylpyruvate. D-Phenylalanine + H2O + Quinone <=> Phenylpyruvate + Ammonia + Hydroquinone (R01374, EC 1.4.5.1). Catalysed by D-amino-acid dehydrogenase: CBP36_00465, CBP36_13030, CBP36_17000.
* D-Threonine <=> Acetaldehyde + Glycine. D-Threonine <=> Glycine + Acetaldehyde (R08195, EC 4.1.2.42). Catalysed by D-threonine aldolase: CBP36_02780.
* LL-2,6-Diaminoheptanedioate <=> meso-2,6-Diaminoheptanedioate (R02735, EC 5.1.1.7). Catalysed by diaminopimelate epimerase: CBP36_03360.
* meso-2,6-Diaminoheptanedioate => L-Lysine. meso-2,6-Diaminoheptanedioate <=> L-Lysine + CO2 (R00451, EC 4.1.1.20). Catalysed by diaminopimelate decarboxylase: CBP36_04555, CBP36_17370.

[Compounds on the reference map, across all species]
Pyruvate; L-Glutamate; 2-Oxoglutarate; Oxaloacetate; Glycine; L-Alanine; L-Lysine; L-Aspartate; L-Arginine; L-Glutamine; L-Serine; L-Methionine; L-Ornithine; L-Phenylalanine; Acetaldehyde; L-Cysteine; D-Alanine; Putrescine; L-Histidine; L-Proline; Phenylpyruvate; L-Threonine; D-Glutamate; D-Aspartate; 5-Aminopentanoate; 2,5-Dioxopentanoate; D-Ornithine; N-Acetyl-L-glutamate; LL-2,6-Diaminoheptanedioate; meso-2,6-Diaminoheptanedioate; UDP-N-acetylmuramoyl-L-alanyl-D-glutamate; D-Lysine; D-Serine; D-Proline; D-Arginine; D-Cysteine; D-Glutamine; D-Threonine; D-Methionine; D-Alanyl-D-alanine; 5-Amino-2-oxopentanoic acid; Hydroxyproline; 4-Methylthio-2-oxobutanoic acid; Bacitracin; Cadaverine; D-Lombricine; 5-Oxo-D-proline; D-Phenylalanine; N-Phospho-D-lombricine; 6-Amino-2-oxohexanoate; 2-Amino-4-oxopentanoic acid; cis-4-Hydroxy-D-proline; 1-Pyrroline-2-carboxylate; 5-Guanidino-2-oxopentanoate; 5-D-Glutamyl-D-glutamyl-peptide; (2R,4S)-2,4-Diaminopentanoate; O-D-Alanyl-poly(ribitol phosphate); 1-Pyrroline-4-hydroxy-2-carboxylate; D-Alanyl-alanyl-poly(glycerolphosphate); (2R,5S)-2,5-Diaminohexanoate; N-Acetyl-D-phenylalanine; 2-Amino-5-oxohexanoate; Linatine; 2-Oxo-4-hydroxy-5-aminovalerate; Pyrrole-2-carboxylate; D-Histidine; Staphylopine; (2S)-2-Amino-4-{[(1R)-1-carboxy-2-(1H-imidazol-4-yl)ethyl]amino}butanoate; N-Acetyl-D-glutamate

[Related pathways]
* Glycolysis / Gluconeogenesis; Citrate cycle (TCA cycle); Alanine, aspartate and glutamate metabolism; Glycine, serine and threonine metabolism; Cysteine and methionine metabolism; Lysine biosynthesis; Lysine degradation; Arginine and proline metabolism; Histidine metabolism; Phenylalanine metabolism; Peptidoglycan biosynthesis; Pyruvate metabolism
